AGORA2 Bacillus cereus NVH0597 99: Nitrogen metabolism
Organism: Bacillus cereus NVH0597 99
5 reactions and 5 genes.

1. Ferredoxin--nitrite reductase (EC 1.7.7.1)
   6 Oxidized ferredoxin + 4 H2O + 2 Ammonium ⇌ 6 Reduced ferredoxin + 4 H+ + 2 Nitrite  (cytosol)
   Genes: WP_000119643.1

2. NADH:hydroxylamine oxidoreductase
   H2O + NAD+ + Ammonium ⇌ 2 H+ + Hydroxylamine + NADH  (cytosol)
   Genes: WP_011181793.1 or BC059799_RS05115

3. nitric oxide dioxygenase, EC 1.14.12.17
   NADH + 2 Nitric oxide + 2 O2 → H+ + NAD+ + 2 Nitrate  (cytosol)
   Genes: BC059799_RS09940

4. nitrate reductase NADPH, EC 1.7.1.3
   H+ + NADPH + Nitrate → H2O + NADP+ + Nitrite  (cytosol)
   Genes: BC059799_RS25125

5. nitric oxide dioxygenase, EC 1.14.12.17
   NADPH + 2 Nitric oxide + 2 O2 → H+ + NADP+ + 2 Nitrate  (cytosol)
   Genes: BC059799_RS09940

Genes: WP_000119643.1, WP_011181793.1, BC059799_RS05115, BC059799_RS09940, BC059799_RS25125